One subsystem of 11172 (SBRG/Pseudomonas_putida_GEMs), a genome-scale metabolic model of an organism or community that the file does not name: 21 reactions and 22 genes.
The model file names no subsystems; reactions are grouped by the subsystem or pathway that their identifiers have in BiGG, VMH, KEGG or MetaCyc, so a group may be only a fragment of its pathway.

reaction | equation | compartment | EC | gene rule | PMID
Alanyl tRNA synthetase | L-Alanine + ATP + TRNA(Ala) → L-Alanyl-tRNA(Ala) + AMP + Diphosphate | cytosol | 6.1.1.7 | PP_4474 | -
Arginyl tRNA synthetase | L-Arginine + ATP + TRNA(Arg) → AMP + L-Arginyl-tRNA(Arg) + Diphosphate | cytosol | 6.1.1.19 | PP_5089 | -
Aspartyl tRNA synthetase | L-Aspartate + ATP + TRNA(Asp) → AMP + L-Aspartyl-tRNA(Asp) + Diphosphate | cytosol | 6.1.1.12 | PP_1213 | -
Cysteinyl tRNA synthetase | ATP + L-Cysteine + TRNA(Cys) → AMP + L-Cysteinyl-tRNA(Cys) + Diphosphate | cytosol | 6.1.1.16 | PP_2905 | -
Glutaminyl tRNA synthetase | ATP + L-Glutamine + TRNA(Gln) → AMP + L-Glutaminyl-tRNA(Gln) + Diphosphate | cytosol | 6.1.1.18 | PP_2904 | -
Glycyl tRNA synthetase | ATP + Glycine + TRNA(Gly) → AMP + Glycyl-tRNA(Gly) + Diphosphate | cytosol | 6.1.1.14 | PP_0060 and PP_0061 | -
Histidyl tRNA synthetase | ATP + L-Histidine + TRNA(His) → AMP + L-Histidyl-tRNA(His) + Diphosphate | cytosol | 6.1.1.21 | PP_0854 | -
Isoleucyl tRNA synthetase | ATP + L-Isoleucine + TRNA(Ile) → AMP + L-Isoleucyl-tRNA(Ile) + Diphosphate | cytosol | 6.1.1.5 | PP_0603 | -
Leucyl tRNA synthetase | ATP + L-Leucine + TRNA(Leu) → AMP + L-Leucyl-tRNA(Leu) + Diphosphate | cytosol | 6.1.1.4 | PP_4794 | -
Lysyl tRNA synthetase | ATP + L-Lysine + TRNA(Lys) → AMP + L-Lysine-tRNA (Lys) + Diphosphate | cytosol | 6.1.1.6 | PP_1496 | -
Methionyl tRNA synthetase | ATP + L-Methionine + TRNA(Met) → AMP + L-Methionyl-tRNA (Met) + Diphosphate | cytosol | 6.1.1.10 | PP_1097 | -
Methionyl tRNA formyltransferase | 10-Formyltetrahydrofolate + L-Methionyl-tRNA (Met) → N-Formylmethionyl-tRNA + H+ + 5,6,7,8-Tetrahydrofolate | cytosol | 2.1.2.9 | PP_0067 | -
Phenylalanyl tRNA synthetase | ATP + L-Phenylalanine + TRNA(Phe) → AMP + L-Phenylalanyl-tRNA(Phe) + Diphosphate | cytosol | 6.1.1.20 | PP_2469 and PP_2470 | -
Prolyl tRNA synthetase | ATP + L-Proline + TRNA(Pro) → AMP + Diphosphate + L-Prolyl-tRNA(Pro) | cytosol | 6.1.1.15 | PP_1205 | -
Seryl tRNA synthetase | ATP + L-Serine + TRNA(Ser) → AMP + Diphosphate + L-Seryl-tRNA(Ser) | cytosol | 6.1.1.11 | PP_4000 | -
Seryl tRNA synthetase selenocystein | ATP + L-Serine + TRNA(SeCys) → AMP + Diphosphate + L-Seryl-tRNA(Sec) | cytosol | 6.1.1.11 | PP_4000 | -
selenocysteine synthase | Selenophosphate + L-Seryl-tRNA(Sec) → H+ + Phosphate + L-Selenocysteinyl-tRNA(Sec) | cytosol | 2.9.1.1 | selA | -
Threonyl tRNA synthetase | ATP + L-Threonine + TRNA(Thr) → AMP + Diphosphate + L-Threonyl-tRNA(Thr) | cytosol | 6.1.1.3 | PP_2465 | -
Tryptophanyl tRNA synthetase | ATP + TRNA(Trp) + L-Tryptophan → AMP + Diphosphate + L-Tryptophanyl-tRNA(Trp) | cytosol | 6.1.1.2 | PP_1311 | -
tyrosyl tRNA synthetase | ATP + TRNA(Tyr) + L-Tyrosine → AMP + Diphosphate + L-Tyrosyl-tRNA(Tyr) | cytosol | 6.1.1.1 | PP_0436 | -
Valyl tRNA synthetase | ATP + TRNA(Val) + L-Valine → AMP + Diphosphate + L-Valyl-tRNA(Val) | cytosol | 6.1.1.9 | PP_0977 | -

Genes: PP_4474, PP_5089, PP_1213, PP_2905, PP_0067, PP_2904, PP_0060, PP_0061, PP_0854, PP_0603, PP_4794, PP_1496, PP_1097, PP_2469, PP_2470, PP_1205, selA, PP_4000, PP_2465, PP_1311, PP_0436, PP_0977

Subsystem: tRNA charging